Tetrahydrobiopterin metabolism in Campylobacter curvus 525.92
Subsystem of AGORA 1.03 Campylobacter curvus 525.92, a genome-scale metabolic model of Campylobacter curvus 525.92. It holds 3 reactions and 2 genes.

1. 6, 7-Dihydropteridine Reductase, EC 1.5.1.34
   6,7-dihydrobiopterin + H+ + NADH => NAD+ + 5,6,7,8-tetrahydrobiopterin  (cytosol)
   Genes: 360105.10.peg.1460

2. GTP Cyclohydrolase I, EC 3.5.4.16
   GTP + H2O => 7,8-dihydroneopterin 3-triphosphate(4-) + Formate + H+  (cytosol)
   Genes: 360105.10.peg.143

3. NADPH:6, 7-Dihydropteridine Oxidoreductase Ec:1.5.1.34
   6,7-dihydrobiopterin + H+ + NADPH => NADP+ + 5,6,7,8-tetrahydrobiopterin  (cytosol)
   Genes: 360105.10.peg.1460